One subsystem of iYL1228 strain model KP12773, a genome-scale metabolic model of Klebsiella pneumoniae strain KP12773: 32 reactions and 39 genes.

1. 4-aminobutyrate transaminase, EC 2.6.1.19
   4-Aminobutanoate + 2-Oxoglutarate -> L-Glutamate + Succinic semialdehyde  (cytosol)
   Genes: gabT [KPN_00255] or KPN_03825

2. N-acetylglutamate synthase, EC 2.3.1.1
   Acetyl-CoA + L-Glutamate -> N-Acetyl-L-glutamate + CoA + H+  (cytosol)
   Genes: argA [KPN_03226]

3. Acetylglutamate kinase, EC 2.7.2.8
   N-Acetyl-L-glutamate + ATP C10H12N5O13P3 -> N-Acetyl-L-glutamyl 5-phosphate + ADP C10H12N5O10P2  (cytosol)
   Genes: argB [KPN_04248]

4. N-acetyl-g-glutamyl-phosphate reductase, EC 1.2.1.38
   N-Acetyl-L-glutamate 5-semialdehyde + NADP+ + Phosphate <-> N-Acetyl-L-glutamyl 5-phosphate + H+ + NADPH  (cytosol)
   Genes: argC [KPN_04247]

5. Acetylornithine transaminase, EC 2.6.1.11
   N2-Acetyl-L-ornithine + 2-Oxoglutarate <-> N-Acetyl-L-glutamate 5-semialdehyde + L-Glutamate  (cytosol)
   Genes: argD [KPN_03745] or KPN_01493 or argD [KPN_01221]

6. N-acetylornithine deacetylase
   N-Acetyl-L-glutamate 5-semialdehyde + H2O -> Acetate + L-Glutamate 5-semialdehyde  (cytosol)
   Genes: argE [KPN_04246] or KPN_01464

7. L-glutamate 5-semialdehyde dehydratase (spontaneous)
   L-Glutamate 5-semialdehyde -> 1-Pyrroline-5-carboxylate + H2O + H+  (cytosol)
   Genes: KPN_SPONT

8. 1-pyrroline-5-carboxylate dehydrogenase, EC 1.2.1.88, 1.5.1.12
   1-Pyrroline-5-carboxylate + 2 H2O + NAD+ -> L-Glutamate + H+ + NADH  (cytosol)
   Genes: putA [KPN_01041]

9. Glutamate 5-kinase, EC 2.7.2.11
   ATP C10H12N5O13P3 + L-Glutamate -> ADP C10H12N5O10P2 + L-Glutamate 5-phosphate  (cytosol)
   Genes: proB [KPN_00281]

10. Glutamate-5-semialdehyde dehydrogenase, EC 1.2.1.41
   L-Glutamate 5-phosphate + H+ + NADPH -> L-Glutamate 5-semialdehyde + NADP+ + Phosphate  (cytosol)
   Genes: proA [KPN_00280]

11. Pyrroline-5-carboxylate reductase, EC 1.5.1.2
   1-Pyrroline-5-carboxylate + 2 H+ + NADPH -> NADP+ + L-Proline  (cytosol)
   Genes: proC [KPN_00329]

12. Proline dehydrogenase, EC 1.5.-.-, 1.5.99.8
   FAD + L-Proline -> 1-Pyrroline-5-carboxylate + FADH2 + H+  (cytosol)
   Genes: putA [KPN_01041]

13. Succinate-semialdehyde dehydrogenase (NADP), EC 1.2.1.16, 1.2.1.79
   H2O + NADP+ + Succinic semialdehyde -> 2 H+ + NADPH + Succinate  (cytosol)
   Genes: gabD [KPN_00256] or KPN_04772

14. Acetylornithine deacetylase, EC 3.5.1.14, 3.5.1.16
   N2-Acetyl-L-ornithine + H2O -> Acetate + Ornithine  (cytosol)
   Genes: argE [KPN_04246] or KPN_01464

15. Ornithine carbamoyltransferase, EC 2.1.3.3
   Carbamoyl phosphate + Ornithine <-> L-Citrulline + H+ + Phosphate  (cytosol)
   Genes: argI [KPN_04659]

16. Argininosuccinate synthase, EC 6.3.4.5
   L-Aspartate + ATP C10H12N5O13P3 + L-Citrulline -> AMP C10H12N5O7P + N(omega)-(L-Arginino)succinate + H+ + Diphosphate  (cytosol)
   Genes: argG [KPN_03580] or argH [KPN_04249]

17. Argininosuccinate lyase, EC 4.3.2.1
   N(omega)-(L-Arginino)succinate <-> L-Arginine + Fumarate  (cytosol)
   Genes: argG [KPN_03580] or argH [KPN_04249]

18. Arginine succinyltransferase, EC 2.3.1.109
   L-Arginine + Succinyl-CoA -> CoA + H+ + N2-Succinyl-L-arginine  (cytosol)
   Genes: astA [KPN_01222] or KPN_01494

19. Succinylarginine dihydrolase, EC 3.5.3.23
   2 H2O + 2 H+ + N2-Succinyl-L-arginine -> CO2 + 2 Ammonium + N2-Succinyl-L-ornithine  (cytosol)
   Genes: KPN_01496 or astB [KPN_01224]

20. Succinylornithine transaminase, EC 2.6.1.81
   2-Oxoglutarate + N2-Succinyl-L-ornithine -> L-Glutamate + N2-Succinyl-L-glutamate 5-semialdehyde  (cytosol)
   Genes: argD [KPN_03745] or KPN_01493 or argD [KPN_01221]

21. Ornithine Decarboxylase, EC 4.1.1.17
   H+ + Ornithine -> CO2 + Putrescine  (cytosol)
   Genes: speC [KPN_03397]

22. Putrescine Transaminase, EC 2.6.1.29, 2.6.1.82
   2-Oxoglutarate + Putrescine -> 4-Aminobutanal + L-Glutamate  (cytosol)
   Genes: ygjG [KPN_03501]

23. Spermidine synthase, EC 2.5.1.16
   S-Adenosylmethioninamine + Putrescine -> 5-Methylthioadenosine + H+ + Spermidine  (cytosol)
   Genes: speE [KPN_00127]

24. Methylthioadenosine nucleosidase, EC 3.2.2.16, 3.2.2.9
   5-Methylthioadenosine + H2O -> 5-Methylthio-D-ribose + Adenine  (cytosol)
   Genes: pfs [KPN_00174]

25. Glutathionylspermidine synthetase, EC 6.3.1.8, 6.3.1.9
   ATP C10H12N5O13P3 + Reduced glutathione + Spermidine -> ADP C10H12N5O10P2 + Glutathionylspermidine + H+ + Phosphate  (cytosol)
   Genes: gss [KPN_03416]

26. Glutathionylspermidine amidase, EC 3.5.1.-, 3.5.1.78
   Glutathionylspermidine + H2O -> Reduced glutathione + Spermidine  (cytosol)
   Genes: gss [KPN_03416]

27. Adenosylmethionine decarboxylase, EC 4.1.1.50
   S-Adenosyl-L-methionine + H+ -> S-Adenosylmethioninamine + CO2  (cytosol)
   Genes: speD [KPN_00126]

28. Agmatinase, EC 3.5.3.11
   Agmatine + H2O -> Putrescine + Urea CH4N2O  (cytosol)
   Genes: speB [KPN_03373]

29. Aminopeptidase (pro-gly)
   H2O + L-Prolinylglycine -> Glycine + L-Proline  (cytosol)
   Genes: pepN [KPN_00968] or pepB [KPN_02855] or pepD [KPN_00249] or pepA [KPN_04665]

30. Arginine decarboxylase, EC 4.1.1.19
   L-Arginine + H+ -> Agmatine + CO2  (periplasm)
   Genes: speA [KPN_03374]

31. Carbamoyl-phosphate synthase (glutamine-hydrolysing), EC 6.3.5.5
   2 ATP C10H12N5O13P3 + L-Glutamine + H2O + Bicarbonate -> 2 ADP C10H12N5O10P2 + Carbamoyl phosphate + L-Glutamate + 2 H+ + Phosphate  (cytosol)
   Genes: carA [KPN_00040] or carB [KPN_00041]

32. Succinylglutamate desuccinylase, EC 3.5.1.96
   H2O + N2-Succinyl-L-glutamate -> L-Glutamate + Succinate  (cytosol)
   Genes: astE [KPN_01225] or KPN_01497

Subsystem: Arginine and Proline Metabolism